726.440 (emmamglass/PATHGENN): genome-scale metabolic model of Haemophilus haemolyticus
File 726.440.sbml in the GitHub repository emmamglass/PATHGENN.

The model has 942 reactions, 993 metabolites and 617 genes. Metabolites by compartment: cytosol 953, extracellular 40.
The model file names no subsystems; reactions are grouped by the subsystem or pathway that their identifiers have in BiGG, VMH, KEGG or MetaCyc, so a group may be only a fragment of its pathway.

Subsystems (reactions, genes):
- Reactions with no subsystem: 80, 66
- Purine metabolism: 76, 66
- Pyrimidine metabolism: 68, 42
- Exchange and demand reactions: 46, 0
- Fatty acid biosynthesis: 41, 13
- Transport: 37, 0
- Glycolysis / Gluconeogenesis: 27, 30
- Cysteine and methionine metabolism: 26, 22
- Ubiquinone and other terpenoid-quinone biosynthesis: 23, 19
- Lipopolysaccharide biosynthesis: 21, 24
- Amino sugar and nucleotide sugar metabolism: 20, 17
- Phenylalanine, tyrosine and tryptophan biosynthesis: 19, 22
- Glycine, serine and threonine metabolism: 19, 26
- Metabolism of xenobiotics by cytochrome P450: 19, 1
- Valine, leucine and isoleucine biosynthesis: 17, 12
- Pentose phosphate pathway: 15, 19
- One carbon pool by folate: 15, 10
- Folate biosynthesis: 14, 14
- Porphyrin and chlorophyll metabolism: 13, 17
- Alanine, aspartate and glutamate metabolism: 13, 13
- Nicotinate and nicotinamide metabolism: 13, 14
- Vitamin B6 metabolism: 13, 9
- Arginine and proline metabolism: 12, 12
- Thiamine metabolism: 12, 12
- Pantothenate and CoA biosynthesis: 12, 13
- Valine, leucine and isoleucine degradation: 11, 4
- Riboflavin metabolism: 10, 10
- Terpenoid backbone biosynthesis: 10, 9
- Glycerophospholipid metabolism: 9, 14
- Selenocompound metabolism: 9, 20
- Methane metabolism: 9, 15
- Lysine biosynthesis: 9, 12
- Fructose and mannose metabolism: 9, 14
- Starch and sucrose metabolism: 9, 10
- Drug metabolism - other enzymes: 9, 10
- Glutathione metabolism: 9, 10
- Pyruvate metabolism: 8, 11
- Galactose metabolism: 7, 5
- Glyoxylate and dicarboxylate metabolism: 7, 15
- Citrate cycle (TCA cycle): 7, 14
- Tryptophan metabolism: 7, 8
- Biotin metabolism: 7, 10
- Phenylalanine metabolism: 7, 11
- Fatty acid elongation: 7, 1
- Sulfur metabolism: 6, 5
- Glucosinolate biosynthesis: 6, 1
- Propanoate metabolism: 5, 6
- Peptidoglycan biosynthesis: 5, 6
- Nitrogen metabolism: 5, 9
- Benzoate degradation: 4, 4
- Glycerolipid metabolism: 4, 6
- Histidine metabolism: 4, 3
- Chlorocyclohexane and chlorobenzene degradation: 4, 1
- Lipoic acid metabolism: 3, 2
- D-Glutamine and D-glutamate metabolism: 3, 4
- Cyanoamino acid metabolism: 3, 3
- Nitrotoluene degradation: 3, 1
- Taurine and hypotaurine metabolism: 3, 3
- Aminobenzoate degradation: 3, 5
- Streptomycin biosynthesis: 3, 3
- Chloroalkane and chloroalkene degradation: 3, 1
- Toluene degradation: 3, 1
- Carbon fixation in photosynthetic organisms: 2, 2
- molybdenum cofactor biosynthesis: 2, 7
- beta-Alanine metabolism: 2, 2
- D-Alanine metabolism: 2, 2
- Caprolactam degradation: 2, 2
- Pentose and glucuronate interconversions: 2, 3
- Inositol phosphate metabolism: 2, 1
- Sphingolipid metabolism: 2, 4
- enterobacterial common antigen biosynthesis: 1, 2
- Biosynthesis of ansamycins: 1, 1
- superpathway of cytosolic glycolysis (plants), pyruvate dehydrogenase and TCA cycle: 1, 4
- glycerol degradation V: 1, 2
- Phenylpropanoid biosynthesis: 1, 2
- ribose phosphorylation: 1, 1
- Styrene degradation: 1, 2
- Limonene and pinene degradation: 1, 1
- Biosynthesis of unsaturated fatty acids: 1, 1
- base-degraded thiamine salvage: 1, 1
- pyruvate fermentation to acetate and lactate I: 1, 4
- superpathway of (Kdo)2-lipid A biosynthesis: 1, 1
- C5-Branched dibasic acid metabolism: 1, 2
- Kdo transfer to lipid IVA III (Chlamydia): 1, 3
- cyanate degradation: 1, 2
- Steroid hormone biosynthesis: 1, 3
- Drug metabolism - cytochrome P450: 1, 1
- Fatty Acid Degradation: 1, 1
- unsaturated, even numbered fatty acid beta-oxidation: 1, 1
- superpathway of seleno-compound metabolism: 1, 2
- Lysine degradation: 1, 1
- Xylene degradation: 1, 1
- thiazole biosynthesis III (eukaryotes): 1, 0
- thiazole component of thiamine diphosphate biosynthesis IV: 1, 0
- iron reduction and absorption: 1, 0

Biomass reaction Biomass Reaction: 0.4 Protein biosynthesis + 0.15 RNA transcription + 0.05 DNA replication + 0.05 Lipid + 0.2 Cofactor Pool + 20 H2O + 20 ATP => Biomass + 20 ADP + 20 Phosphate